iAF1260_mutant_delta_f6p_c (SergioPachonDotor/OptKnock-Threonine_Prod): Lipopolysaccharide Biosynthesis / Recycling
Organism: an organism or community that the file does not name
68 reactions.
The model file names no subsystems; reactions are grouped by the subsystem or pathway that their identifiers have in BiGG, VMH, KEGG or MetaCyc, so a group may be only a fragment of its pathway.

1. Enterobacterial common antigen transferase (flippase, cytoplasm to periplasm) (ECAtpp)
   Undecaprenyl-diphospho N-acetylglucosamine-N-acetylmannosaminuronate-N-acetamido-4,6-dideoxy-D-galactose [cytosol] -> Undecaprenyl-diphospho N-acetylglucosamine-N-acetylmannosaminuronate-N-acetamido-4,6-dideoxy-D-galactose [periplasm]

2. Enterobacterial common antigen polymerase (periplasm) (ECAP1pp)
   2 Undecaprenyl-diphospho N-acetylglucosamine-N-acetylmannosaminuronate-N-acetamido-4,6-dideoxy-D-galactose -> (enterobacterial common antigen)x2 undecaprenyl-diphosphate + H+ + Undecaprenyl diphosphate  (periplasm)

3. Enterobacterial common antigen polymerase (periplasm) (ECAP2pp)
   (enterobacterial common antigen)x2 undecaprenyl-diphosphate + Undecaprenyl-diphospho N-acetylglucosamine-N-acetylmannosaminuronate-N-acetamido-4,6-dideoxy-D-galactose -> (enterobacterial common antigen)x3 undecaprenyl-diphosphate + H+ + Undecaprenyl diphosphate  (periplasm)

4. Enterobacterial common antigen polymerase (periplasm) (ECAP3pp)
   (enterobacterial common antigen)x3 undecaprenyl-diphosphate + Undecaprenyl-diphospho N-acetylglucosamine-N-acetylmannosaminuronate-N-acetamido-4,6-dideoxy-D-galactose -> (enterobacterial common antigen)x4 undecaprenyl-diphosphate + H+ + Undecaprenyl diphosphate  (periplasm)

5. Enterobacterial common antigen (x4) O-antigen ligase (periplasm) (ECA4OALpp)
   Core oligosaccharide lipid A + (enterobacterial common antigen)x4 undecaprenyl-diphosphate -> (enterobacterial common antigen)x4 core oligosaccharide lipid A + H+ + Undecaprenyl diphosphate  (periplasm)

6. Enterobacterial common antigen (x4) core oligosaccharide lipid A transport (periplasm to extracellular) (ECA4COLIPAtex)
   (enterobacterial common antigen)x4 core oligosaccharide lipid A [periplasm] -> (enterobacterial common antigen)x4 core oligosaccharide lipid A [extracellular space]

7. 3-deoxy -D-manno-octulosonic -acid 8-phosphate synthase (KDOPS), EC 2.5.1.55
   D-Arabinose 5-phosphate + H2O + Phosphoenolpyruvate -> 3-Deoxy-D-manno-octulosonate 8-phosphate + Phosphate  (cytosol)

8. 3-deoxy-manno-octulosonate-8-phosphatase (KDOPP), EC 3.1.3.45
   H2O + 3-Deoxy-D-manno-octulosonate 8-phosphate -> 3-Deoxy-D-manno-2-octulosonate + Phosphate  (cytosol)

9. 3-deoxy-manno-octulosonate cytidylyltransferase (KDOCT2), EC 2.7.7.38
   CTP + 3-Deoxy-D-manno-2-octulosonate -> CMP-3-deoxy-D-manno-octulosonate + Diphosphate  (cytosol)

10. 3-deoxy-D-manno-octulosonic acid transferase (MOAT), EC 2.4.99.12
   CMP-3-deoxy-D-manno-octulosonate + 2,3,2'3'-Tetrakis(beta-hydroxymyristoyl)-D-glucosaminyl-1,6-beta-D-glucosamine 1,4'-bisphosphate -> CMP + H+ + KDO-lipid IV(A)  (cytosol)

11. 3-deoxy-D-manno-octulosonic acid transferase (MOAT2), EC 2.4.99.13
   CMP-3-deoxy-D-manno-octulosonate + KDO-lipid IV(A) -> CMP + H+ + KDO(2)-lipid IV(A)  (cytosol)

12. Endotoxin Synthesis (lauroyl transferase) (EDTXS1), EC 2.3.1.241
   Dodecanoyl-ACP (n-C12:0ACP) + KDO(2)-lipid IV(A) -> Acyl carrier protein + KDO(2)-lipid IV(A) with laurate  (cytosol)

13. UDP-N-acetylglucosamine acyltransferase (UAGAAT), EC 2.3.1.129
   (R)-3-Hydroxytetradecanoyl-[acyl-carrier protein] + UDP-N-acetyl-D-glucosamine <-> Acyl carrier protein + UDP-3-O-(3-hydroxytetradecanoyl)-N-acetylglucosamine  (cytosol)

14. UDP-3-O-acetylglucosamine deacetylase (UHGADA), EC 3.5.1.108
   H2O + UDP-3-O-(3-hydroxytetradecanoyl)-N-acetylglucosamine -> Acetate + UDP-3-O-(3-hydroxytetradecanoyl)-D-glucosamine  (cytosol)

15. UDP-3-O-(3-hydroxymyristoyl)glucosamine acyltransferase (U23GAAT), EC 2.3.1.191
   (R)-3-Hydroxytetradecanoyl-[acyl-carrier protein] + UDP-3-O-(3-hydroxytetradecanoyl)-D-glucosamine -> Acyl carrier protein + H+ + UDP-2,3-bis(3-hydroxytetradecanoyl)glucosamine  (cytosol)

16. Lipid A disaccaride synthase (LPADSS), EC 2.4.1.182
   2,3-Bis(3-hydroxytetradecanoyl)-beta-D-glucosaminyl 1-phosphate + UDP-2,3-bis(3-hydroxytetradecanoyl)glucosamine -> H+ + Lipid A Disaccharide + UDP  (cytosol)

17. Tetraacyldisaccharide 4'kinase (TDSK), EC 2.7.1.130
   ATP + Lipid A Disaccharide -> ADP + H+ + 2,3,2'3'-Tetrakis(beta-hydroxymyristoyl)-D-glucosaminyl-1,6-beta-D-glucosamine 1,4'-bisphosphate  (cytosol)

18. UDP-sugar hydrolase (USHD), EC 3.6.1.54
   H2O + UDP-2,3-bis(3-hydroxytetradecanoyl)glucosamine -> 2 H+ + 2,3-Bis(3-hydroxytetradecanoyl)-beta-D-glucosaminyl 1-phosphate + UMP  (cytosol)

19. Endotoxin Synthesis (myristoyl transferase) (EDTXS2), EC 2.3.1.243
   KDO(2)-lipid IV(A) with laurate + Myristoyl-ACP (n-C14:0ACP) -> Acyl carrier protein + KDO(2)-lipid (A)  (cytosol)

20. Heptosyltransferase I (LPS core synthesis) (HEPT1), EC 2.4
   ADP-L-glycero-D-manno-heptose + KDO(2)-lipid (A) -> ADP + H+ + Heptosyl-kdo2-lipidA  (cytosol)

21. Heptosyltransferase II (LPS core synthesis) (HEPT2), EC 2
   ADP-L-glycero-D-manno-heptose + Heptosyl-kdo2-lipidA -> ADP + H+ + Heptosyl-heptosyl-kdo2-lipidA  (cytosol)

22. LPS heptose kinase I (LPS core synthesis) (HEPK1)
   ATP + Heptosyl-heptosyl-kdo2-lipidA -> ADP + H+ + Phospho-heptosyl-heptosyl-kdo2-lipidA  (cytosol)

23. Heptosyltransferase III (LPS core synthesis) (HEPT3)
   ADP-L-glycero-D-manno-heptose + Phospho-heptosyl-heptosyl-kdo2-lipidA -> ADP + H+ + Heptosyl-phospho-heptosyl-heptosyl-kdo2-lipidA  (cytosol)

24. LPS heptose kinase II (LPS core synthesis) (HEPK2)
   ATP + Heptosyl-phospho-heptosyl-heptosyl-kdo2-lipidA -> ADP + H+ + Phospho-heptosyl-phospho-heptosyl-heptosyl-kdo2-lipidA  (cytosol)

25. 3-deoxy-D-manno-octulosonic acid transferase III (LPS core biosynthesis) (MOAT3C)
   CMP-3-deoxy-D-manno-octulosonate + Phospho-heptosyl-phospho-heptosyl-heptosyl-kdo2-lipidA -> CMP + H+ + Kdo-phospho-heptosyl-phospho-heptosyl-heptosyl-kdo2-lipidA  (cytosol)

26. Rhamnosyltransferase I (LPS core biosynthesis) (RHAT1)
   DTDP-L-rhamnose + Kdo-phospho-heptosyl-phospho-heptosyl-heptosyl-kdo2-lipidA -> DTDP + H+ + Inner core oligosaccharide lipid A (E coli)  (cytosol)

27. Glucosyltransferase I (LPS core synthesis) (GLCTR1)
   Inner core oligosaccharide lipid A (E coli) + UDPglucose -> Glucosyl-inner core oligosaccharide lipid A + H+ + UDP  (cytosol)

28. Galactosyltransferase I (LPS core synthesis) (GALT1)
   Glucosyl-inner core oligosaccharide lipid A + UDPglucose -> Galactosyl-glucosyl-inner core oligosaccharide lipid A + H+ + UDP  (cytosol)

29. Glucosyltransferase II (LPS core synthesis) (GLCTR2)
   Galactosyl-glucosyl-inner core oligosaccharide lipid A + UDPglucose -> Glucosyl-galactosyl-glucosyl-inner core oligosaccharide lipid A + H+ + UDP  (cytosol)

30. Glucosyltransferase III (LPS core synthesis) (GLCTR3)
   Glucosyl-galactosyl-glucosyl-inner core oligosaccharide lipid A + UDPglucose -> Glucosyl-glucosyl-galactosyl-glucosyl-inner core oligosaccharide lipid A + H+ + UDP  (cytosol)

31. Heptosyltransferase IV (LPS core synthesis) (HEPT4), EC 2.4.1.56
   ADP-L-glycero-D-manno-heptose + Glucosyl-glucosyl-galactosyl-glucosyl-inner core oligosaccharide lipid A -> ADP + Core oligosaccharide lipid A + H+  (cytosol)

32. Core oligosaccharide lipid A transport via ABC system (periplasm) (COLIPAabcpp)
   ATP [cytosol] + Core oligosaccharide lipid A [cytosol] + H2O [cytosol] -> ADP [cytosol] + Core oligosaccharide lipid A [periplasm] + H+ [cytosol] + Phosphate [cytosol]

33. Core oligosaccharide lipid A transport via vector (periplasm to extracellular) (COLIPAtex)
   Core oligosaccharide lipid A [periplasm] -> Core oligosaccharide lipid A [extracellular space]

34. Core oligosaccharide lipid A:hexadecanoate transferase (n-C16:0) (extracellular membrane) (LIPAHT2ex)
   Core oligosaccharide lipid A + H+ + Hexadecanoate (n-C16:0) -> H2O + Hepta-acylated core oligosaccharide lipid A (E. coli)  (extracellular space)

35. 4-amino-4-deoxy-L-arabinotransferase (LPS lipid A modification, periplasmic face of membrane)) (LA4NTpp)
   Core oligosaccharide lipid A + Undecaprenyl phosphate-4-amino-4-deoxy-L-arabinose -> 4-Amino-4-deoxy-L-arabinose modified core oligosaccharide lipid A + Undecaprenyl phosphate  (periplasm)

36. Arabinose modified core oligosaccharide lipid A transport via vector (periplasm to extracellular) (ACOLIPAtex)
   4-Amino-4-deoxy-L-arabinose modified core oligosaccharide lipid A [periplasm] -> 4-Amino-4-deoxy-L-arabinose modified core oligosaccharide lipid A [extracellular space]

37. Undecaprenyl phosphate transport (cytoplasm to periplasm) (UDCPPtppi)
   Undecaprenyl phosphate [periplasm] -> Undecaprenyl phosphate [cytosol]

38. Undecaprenyl phosphate-L-Ara4FN transferase (UPLA4FNT)
   Undecaprenyl phosphate + Uridine 5''-diphospho-{beta}-4-deoxy-4-formamido-L-arabinose -> Undecaprenyl phosphate-4-amino-4-formyl-L-arabinose + UDP  (cytosol)

39. Undecaprenyl phosphate-L-Ara4FN formylase (UPLA4FNF)
   H2O + Undecaprenyl phosphate-4-amino-4-formyl-L-arabinose -> Formate + Undecaprenyl phosphate-4-amino-4-deoxy-L-arabinose  (cytosol)

40. Transport (cytoplasm to periplasm) (ULA4Ntppi)
   Undecaprenyl phosphate-4-amino-4-deoxy-L-arabinose [cytosol] -> Undecaprenyl phosphate-4-amino-4-deoxy-L-arabinose [periplasm]

41. O16 anitgen (x4) ligase (periplasm) (O16A4Lpp)
   Core oligosaccharide lipid A + (O16 antigen)x4 undecaprenyl diphosphate -> H+ + (O16 antigen)x4 core oligosaccharide lipid A + Undecaprenyl diphosphate  (periplasm)

42. O16 antigen (x4) core oligosaccharide lipid A transport (periplasm to extracellular) (O16A4COLIPAtex)
   (O16 antigen)x4 core oligosaccharide lipid A [periplasm] -> (O16 antigen)x4 core oligosaccharide lipid A [extracellular space]

43. Lipid A transport via ABC system (periplasm) (LIPAabcpp)
   ATP [cytosol] + H2O [cytosol] + KDO(2)-lipid (A) [cytosol] -> ADP [cytosol] + H+ [cytosol] + KDO(2)-lipid (A) [periplasm] + Phosphate [cytosol]

44. Lipid A transport via vector (periplasm to extracellular) (LIPAtex)
   KDO(2)-lipid (A) [periplasm] -> KDO(2)-lipid (A) [extracellular space]

45. Lipid A:hexadecanoate transferase (n-C16:0) (extracellular membrane) (LIPAHTex)
   H+ + Hexadecanoate (n-C16:0) + KDO(2)-lipid (A) -> H2O + Hepta-acylated KDO(2)-lipid (A)  (extracellular space)

46. Phosphoethanolamine transferase (c-C16:1) (PETNT161pp)
   KDO(2)-lipid (A) + Phosphatidylethanolamine (dihexadec-9enoyl, n-C16:1) -> 1,2-Diacyl-sn-glycerol (dihexadec-9-enoyl, n-C16:1) + Phosphoethanolamine KDO(2)-lipid (A)  (periplasm)

47. Phosphoethanolamine lipid A transport via vector (periplasm to extracellular) (ENLIPAtex)
   Phosphoethanolamine KDO(2)-lipid (A) [periplasm] -> Phosphoethanolamine KDO(2)-lipid (A) [extracellular space]

48. Phosphoethanolamine transferase (c-C16:1) (PETNT181pp)
   KDO(2)-lipid (A) + Phosphatidylethanolamine (dioctadec-11-enoyl, n-C18:1) -> 1,2-Diacyl-sn-glycerol (dioctadec-11-enoyl, n-C18:1) + Phosphoethanolamine KDO(2)-lipid (A)  (periplasm)

49. Endotoxin Synthesis (palmitoleoyl ACP) (EDTXS3)
   Cis-hexadec-9-enoyl-[acyl-carrier protein] (n-C16:1) + KDO(2)-lipid IV(A) -> Acyl carrier protein + KDO(2)-lipid IV(A) with palmitoleoyl  (cytosol)

50. Endotoxin Synthesis (myristoyl transferase) (EDTXS4)
   KDO(2)-lipid IV(A) with palmitoleoyl + Myristoyl-ACP (n-C14:0ACP) -> Acyl carrier protein + Cold adapted KDO(2)-lipid (A)  (cytosol)

51. Lipid (cold) A transport via ABC system (periplasm) (LIPACabcpp)
   ATP [cytosol] + H2O [cytosol] + Cold adapted KDO(2)-lipid (A) [cytosol] -> ADP [cytosol] + H+ [cytosol] + Cold adapted KDO(2)-lipid (A) [periplasm] + Phosphate [cytosol]

52. Cold lipid A transport via vector (periplasm to extracellular) (CLIPAtex)
   Cold adapted KDO(2)-lipid (A) [periplasm] -> Cold adapted KDO(2)-lipid (A) [extracellular space]

53. Rhamanosyl-N-acetylglucosamyl-undecaprenyl diphosphate O-acetyltransferase (LPS O16 antigen biosynthesis) (O16AT)
   Acetyl-CoA + Rhamanosyl-N-acetylglucosamyl-undecaprenyl diphosphate -> O-acetyl-rhamanosyl-N-acetylglucosamyl-undecaprenyl diphosphate + CoA  (cytosol)

54. Glucosyltransferase I (LPS O16 antigen biosynthesis) (O16GLCT1)
   O-acetyl-rhamanosyl-N-acetylglucosamyl-undecaprenyl diphosphate + UDPglucose -> Glucosyl-O-acetyl-rhamanosyl-N-acetylglucosamyl-undecaprenyl diphosphate + H+ + UDP  (cytosol)

55. Galactofuranosyltransferase (LPS O16 antigen biosynthesis) (O16GALFT)
   Glucosyl-O-acetyl-rhamanosyl-N-acetylglucosamyl-undecaprenyl diphosphate + UDP-D-galacto-1,4-furanose -> Galactofuranosyl-glucosyl-O-acetyl-rhamanosyl-N-acetylglucosamyl-undecaprenyl diphosphate + H+ + UDP  (cytosol)

56. Glucosyltransferase II (LPS O16 antigen biosynthesis) (O16GLCT2)
   Galactofuranosyl-glucosyl-O-acetyl-rhamanosyl-N-acetylglucosamyl-undecaprenyl diphosphate + UDPglucose -> H+ + O16 antigen undecaprenyl diphosphate + UDP  (cytosol)

57. O16 antigen (flippase, cytoplasm to periplasm) (O16AUNDtpp)
   O16 antigen undecaprenyl diphosphate [cytosol] -> O16 antigen undecaprenyl diphosphate [periplasm]

58. O16 antigen polymerase (periplasm) (O16AP1pp)
   2 O16 antigen undecaprenyl diphosphate -> H+ + (O16 antigen)x2 undecaprenyl diphosphate + Undecaprenyl diphosphate  (periplasm)

59. O16 antigen polymerase (periplasm) (O16AP2pp)
   (O16 antigen)x2 undecaprenyl diphosphate + O16 antigen undecaprenyl diphosphate -> H+ + (O16 antigen)x3 undecaprenyl diphosphate + Undecaprenyl diphosphate  (periplasm)

60. O16 antigen polymerase (periplasm) (O16AP3pp)
   (O16 antigen)x3 undecaprenyl diphosphate + O16 antigen undecaprenyl diphosphate -> H+ + (O16 antigen)x4 undecaprenyl diphosphate + Undecaprenyl diphosphate  (periplasm)

61. Sedoheptulose 7-phosphate isomerase (S7PI), EC 5.3.1.28
   Sedoheptulose 7-phosphate -> D-Glycero-D-manno-heptose 7-phosphate  (cytosol)

62. D-glycero-D-manno-heptose 7-phosphate kinase (GMHEPK)
   ATP + D-Glycero-D-manno-heptose 7-phosphate -> ADP + D-Glycero-D-manno-heptose 1,7-bisphosphate + H+  (cytosol)

63. D-glycero-D-manno-heptose 1,7-bisphosphate phosphatase (GMHEPPA)
   D-Glycero-D-manno-heptose 1,7-bisphosphate + H2O -> D-Glycero-D-manno-heptose 1-phosphate + Phosphate  (cytosol)

64. D-glycero-D-manno-hepose 1-phosphate adenyltransferase (GMHEPAT), EC 2.7.7.70
   ATP + D-Glycero-D-manno-heptose 1-phosphate + H+ -> ADP-D-glycero-D-manno-heptose + Diphosphate  (cytosol)

65. ADP-D-glycero-D-manno-heptose epimerase (AGMHE), EC 5.1.3.20
   ADP-D-glycero-D-manno-heptose -> ADP-L-glycero-D-manno-heptose  (cytosol)

66. UDP-glucuronate C-4'' decarboxylase (UDPGDC), EC 1.1.1.305
   NAD+ + UDP-D-glucuronate -> CO2 + NADH + UDP-4-keto-pyranose  (cytosol)

67. UDP-4''-ketopentose:UDP-4-amino-4-deoxy-L-arabinose aminotransferase (UDPKAAT), EC 2.6.1.87
   L-Glutamate + UDP-4-keto-pyranose <-> 2-Oxoglutarate + Uridine 5''-diphospho-{beta}-4-deoxy-4-amino-L-arabinose  (cytosol)

68. UDP-L-Ara4N formyltransferase (ULA4NFT), EC 2.1.2.13
   10-Formyltetrahydrofolate + Uridine 5''-diphospho-{beta}-4-deoxy-4-amino-L-arabinose -> H+ + 5,6,7,8-Tetrahydrofolate + Uridine 5''-diphospho-{beta}-4-deoxy-4-formamido-L-arabinose  (cytosol)